# Carbon fixation in photosynthetic organisms - Enterobacter sp. AN-K1
KEGG pathway enk00710
Organism: Enterobacter sp. AN-K1 (Prokaryotes > Bacteria > Enterobacteria > Enterobacter)
Projected from a reference pathway through KEGG orthologs, so not all of it need apply to this organism.
Class: Metabolism > Energy metabolism

[CAM (Crassulacean acid metabolism), dark (module M00168, complete in this genome)]
1) Phosphoenolpyruvate + CO2 => Oxaloacetate. Orthophosphate + Oxaloacetate <=> H2O + Phosphoenolpyruvate + CO2 (R00345, EC 4.1.1.31). Catalysed by phosphoenolpyruvate carboxylase: ppc (LOC22_10060).
2) Oxaloacetate => (S)-Malate. (S)-Malate + NAD+ <=> Oxaloacetate + NADH + H+ (R00342, EC 1.1.1.37). Catalysed by malate dehydrogenase: mdh (LOC22_08295).

[Reductive pentose phosphate cycle (Calvin cycle) (module M00165, partly present)]
1) CO2 + D-Ribulose 1,5-bisphosphate => 3-Phospho-D-glycerate. Reaction R00024. No gene is listed for this step.
2) 3-Phospho-D-glycerate => 3-Phospho-D-glyceroyl phosphate. ATP + 3-Phospho-D-glycerate <=> ADP + 3-Phospho-D-glyceroyl phosphate (R01512, EC 2.7.2.3). Catalysed by phosphoglycerate kinase: pgk (LOC22_06755).
3) 3-Phospho-D-glyceroyl phosphate => D-Glyceraldehyde 3-phosphate. D-Glyceraldehyde 3-phosphate + Orthophosphate + NAD+ <=> 3-Phospho-D-glyceroyl phosphate + NADH + H+ (R01061, EC 1.2.1.12). Catalysed by glyceraldehyde 3-phosphate dehydrogenase (phosphorylating): gap (LOC22_00955), gapA (LOC22_19305).
4) D-Glyceraldehyde 3-phosphate <=> Glycerone phosphate (R01015, EC 5.3.1.1). Catalysed by triosephosphate isomerase (TIM): tpiA (LOC22_10175).
5) D-Glyceraldehyde 3-phosphate + Glycerone phosphate => D-Fructose 1,6-bisphosphate. D-Fructose 1,6-bisphosphate <=> Glycerone phosphate + D-Glyceraldehyde 3-phosphate (R01068, EC 4.1.2.13). Catalysed by fructose-bisphosphate aldolase, class II: fbaA (LOC22_06750), LOC22_12535; fructose-bisphosphate aldolase, class I: fbaB (LOC22_02825).
6) D-Fructose 1,6-bisphosphate => D-Fructose 6-phosphate. D-Fructose 1,6-bisphosphate + H2O <=> D-Fructose 6-phosphate + Orthophosphate (R00762, EC 3.1.3.11). Catalysed by fructose-1,6-bisphosphatase II: glpX (LOC22_10155); fructose-1,6-bisphosphatase I: fbp (LOC22_13215).
7) D-Fructose 6-phosphate + D-Glyceraldehyde 3-phosphate <=> D-Erythrose 4-phosphate + D-Xylulose 5-phosphate (R01067, EC 2.2.1.1). Catalysed by transketolase: LOC22_03530, LOC22_03535, tkt (LOC22_04020), tkt (LOC22_06765).
8) D-Erythrose 4-phosphate + Glycerone phosphate => Sedoheptulose 1,7-bisphosphate. Sedoheptulose 1,7-bisphosphate <=> Glycerone phosphate + D-Erythrose 4-phosphate (R01829, EC 4.1.2.13). Catalysed by fructose-bisphosphate aldolase, class II: fbaA, LOC22_12535; fructose-bisphosphate aldolase, class I: fbaB.
9) From the product of step 7: D-Erythrose 4-phosphate + D-Fructose 6-phosphate => Sedoheptulose 7-phosphate + D-Glyceraldehyde 3-phosphate. Sedoheptulose 7-phosphate + D-Glyceraldehyde 3-phosphate <=> D-Erythrose 4-phosphate + D-Fructose 6-phosphate (R08575, EC 2.2.1.2). Catalysed by transaldolase: tal (LOC22_04015), tal (LOC22_14115).
10) From the product of step 8: Sedoheptulose 1,7-bisphosphate => Sedoheptulose 7-phosphate. Reaction R01845. No gene is listed for this step.
11) Sedoheptulose 7-phosphate + D-Glyceraldehyde 3-phosphate <=> D-Ribose 5-phosphate + D-Xylulose 5-phosphate (R01641, EC 2.2.1.1). Catalysed by transketolase: LOC22_03530, LOC22_03535, tkt.
12) D-Ribose 5-phosphate <=> D-Ribulose 5-phosphate (R01056, EC 5.3.1.6). Catalysed by ribose 5-phosphate isomerase A: rpiA (LOC22_06725).
13) From the product of step 11: D-Xylulose 5-phosphate => D-Ribulose 5-phosphate. D-Ribulose 5-phosphate <=> D-Xylulose 5-phosphate (R01529, EC 5.1.3.1). Catalysed by ribulose-phosphate 3-epimerase: rpe (LOC22_08935).
14) D-Ribulose 5-phosphate => D-Ribulose 1,5-bisphosphate. ATP + D-Ribulose 5-phosphate <=> ADP + D-Ribulose 1,5-bisphosphate (R01523, EC 2.7.1.19). Catalysed by phosphoribulokinase: LOC22_08860.

[Further reactions]
  Oxaloacetate => Phosphoenolpyruvate. ATP + Oxaloacetate <=> ADP + Phosphoenolpyruvate + CO2 (R00341, EC 4.1.1.49). Catalysed by phosphoenolpyruvate carboxykinase (ATP): pckA (LOC22_09015).
  (S)-Malate <=> Pyruvate + CO2. (S)-Malate + NADP+ <=> Pyruvate + CO2 + NADPH + H+ (R00216, EC 1.1.1.40). Catalysed by malate dehydrogenase (oxaloacetate-decarboxylating)(NADP+): maeB (LOC22_04010).

[Modules complete in this genome]
  CAM (Crassulacean acid metabolism), dark (M00168)
